One subsystem of AGORA 1.03 Anaerobiospirillum succiniciproducens DSM 640001, a genome-scale metabolic model of Anaerobiospirillum succiniciproducens DSM 640001: 13 reactions and 18 genes.

1. aspartate kinase, irreversible
   L-aspartate(1-) + ATP → 4-Phospho-L-aspartate + ADP  (cytosol)
   Genes: (g.207031.CDS.1620 or g.207031.CDS.712) or g.207031.CDS.578

2. aspartate-semialdehyde dehydrogenase, EC 1.2.1.11
   L-Aspartate 4-semialdehyde + NADP+ + phosphate ⇌ 4-Phospho-L-aspartate + H+ + NADPH  (cytosol)
   Genes: (g.207031.CDS.989 or g.207031.CDS.2185) or (g.207031.CDS.989 or g.207031.CDS.2185)

3. Choline sulfate sulfohydrolase, EC 3.1.6.6
   Choline sulfate + H2O → Choline + H+ + sulfate  (cytosol)
   Genes: g.207031.CDS.435 or g.207031.CDS.1303

4. glycine-cleavage complex, EC 1.8.1.4
   Dihydrolipolprotein + NAD+ → H+ + Lipoylprotein + NADH  (cytosol)
   Genes: g.207031.CDS.2058

5. homoserine dehydrogenase (NADH)
   L-homoserine + NAD+ ⇌ L-Aspartate 4-semialdehyde + H+ + NADH  (cytosol)
   Genes: g.207031.CDS.712 or g.207031.CDS.712

6. homoserine dehydrogenase (NADPH), EC 1.1.1.3
   L-homoserine + NADP+ ⇌ L-Aspartate 4-semialdehyde + H+ + NADPH  (cytosol)
   Genes: g.207031.CDS.712 or g.207031.CDS.712

7. homoserine kinase, EC 2.7.1.39
   ATP + L-homoserine → ADP + H+ + O-phosphonato-L-homoserine(2-)  (cytosol)
   Genes: g.207031.CDS.637

8. Threonine Synthase, EC 4.2.3.1
   H2O + O-phosphonato-L-homoserine(2-) → phosphate + L-threonine  (cytosol)
   Genes: g.207031.CDS.818

9. L-Threonine Deaminase, EC 4.3.1.19
   L-threonine → 2-Oxobutanoate + Ammonium  (cytosol)
   Genes: g.207031.CDS.1173

10. 3-Phospho-D-glycerateNAD+ 2-oxidoreductase
   3-Phospho-D-glycerate + NAD+ ⇌ 3-phosphonatooxypyruvate(3-) + H+ + NADH  (cytosol)
   Genes: g.207031.CDS.1557 or g.207031.CDS.1507 or g.207031.CDS.1247

11. Phosphoserine Transaminase, EC 2.6.1.52
   3-phosphonatooxypyruvate(3-) + L-glutamate(1-) → 2-Oxoglutarate + O-Phospho-L-serine  (cytosol)
   Genes: g.207031.CDS.191

12. Phosphoserine Phosphatase (L-Serine), EC 3.1.3.3
   H2O + O-Phospho-L-serine → phosphate + L-serine  (cytosol)
   Genes: g.207031.CDS.2083

13. Glycine Hydroxymethyltransferase, Reversible, EC 2.1.2.1
   L-serine + 5,6,7,8-Tetrahydrofolate ⇌ Glycine + H2O + 5,10-Methylenetetrahydrofolate  (cytosol)
   Genes: g.207031.CDS.187 or g.207031.CDS.81

Genes: g.207031.CDS.989, g.207031.CDS.2185, g.207031.CDS.1620, g.207031.CDS.712, g.207031.CDS.578, g.207031.CDS.435, g.207031.CDS.1303, g.207031.CDS.2058, g.207031.CDS.187, g.207031.CDS.81, g.207031.CDS.637, g.207031.CDS.1557, g.207031.CDS.1507, g.207031.CDS.1247, g.207031.CDS.191, g.207031.CDS.2083, g.207031.CDS.1173, g.207031.CDS.818

Subsystem: Glycine, serine, alanine, and threonine metabolism